One subsystem of Lactobacillus acetotolerans strain UBA5511 (Tjmoutinho/Lactobacillus), a genome-scale metabolic model of Lactobacillus acetotolerans: 9 reactions and 7 genes.
The model file names no subsystems; reactions are grouped by the subsystem or pathway that their identifiers have in BiGG, VMH, KEGG or MetaCyc, so a group may be only a fragment of its pathway.

1. ATP:(R)-mevalonate 5-phosphotransferase, EC 2.7.1.36
   ATP + Mevalonic acid ⇌ ADP + H+ + 5-phosphomevalonate  (cytosol)
   Genes: 1600_._23_._peg_._765

2. ATP:(R)-5-phosphomevalonate phosphotransferase, EC 2.7.4.2
   ATP + H+ + 5-phosphomevalonate ⇌ ADP + 5-diphosphomevalonate  (cytosol)
   Genes: 1600_._23_._peg_._763

3. ATP:(R)-5-diphosphomevalonate carboxy-lyase (adding ATP; isopentenyl-diphosphate-forming), EC 4.1.1.33
   ATP + 5-diphosphomevalonate → ADP + Phosphate + CO2 + Isopentenyldiphosphate  (cytosol)
   Genes: 1600_._23_._peg_._764

4. Isopentenyl-diphosphate delta3-delta2-isomerase, EC 5.3.3.2
   Isopentenyldiphosphate ⇌ DMAPP  (cytosol)
   Genes: 1600_._23_._peg_._762

5. Dimethylallyl-diphosphate:isopentenyl-diphosphate, EC 2.5.1.1
   Isopentenyldiphosphate + DMAPP → PPi + H+ + Geranyldiphosphate  (cytosol)
   Genes: 1600_._23_._peg_._164

6. Geranyl-diphosphate:isopentenyl-diphosphate geranyltrans-transferase, EC 2.5.1.10
   Isopentenyldiphosphate + Geranyldiphosphate → PPi + H+ + Farnesyldiphosphate  (cytosol)
   Genes: 1600_._23_._peg_._164 or 1600_._23_._peg_._164

7. Undecaprenyl diphosphate synthase, EC 2.5.1.31
   8 Isopentenyldiphosphate + Farnesyldiphosphate ⇌ 8 PPi + 8 H+ + Bactoprenyl diphosphate  (cytosol)
   Genes: 1600_._23_._peg_._587

8. (2E,6E)-farnesyl-diphosphate:isopentenyl-diphosphate farnesyltranstransferase (adding 3 isopentenyl units), EC 2.5.1.83
   3 Isopentenyldiphosphate + Farnesyldiphosphate → 3 PPi + 3 H+ + all-trans-Hexaprenyl diphosphate  (cytosol)

9. (R)-Mevalonate:NAD+ oxidoreductase (CoA-acetylating), EC 1.1.1.88
   2 NAD + CoA + Mevalonic acid ⇌ 2 NADH + 2 H+ + HMG-CoA  (cytosol)
   Genes: 1600_._23_._peg_._183

Subsystem: Terpenoid backbone biosynthesis